Pathway: Histidine metabolism - Cellulophaga baltica 18
KEGG pathway cbat00340
Organism: Cellulophaga baltica 18 (Prokaryotes > Bacteria > Bacteroidota > Cellulophaga)
Derived from the reference map by orthology, which does not show that the pathway is active here.
Class: Metabolism > Amino acid metabolism

[Histidine biosynthesis, PRPP => histidine (module M00026, complete in this genome)]
(1) 5-Phospho-alpha-D-ribose 1-diphosphate <=> 1-(5-Phospho-D-ribosyl)-ATP. 1-(5-Phospho-D-ribosyl)-ATP + Diphosphate <=> ATP + 5-Phospho-alpha-D-ribose 1-diphosphate (R01071, EC 2.4.2.17). Catalysed by ATP phosphoribosyltransferase: M666_17165.
(2) 1-(5-Phospho-D-ribosyl)-ATP => Phosphoribosyl-AMP. 1-(5-Phospho-D-ribosyl)-ATP + H2O <=> Phosphoribosyl-AMP + Diphosphate (R04035, EC 3.6.1.31). Catalysed by phosphoribosyl-AMP cyclohydrolase / phosphoribosyl-ATP pyrophosphohydrolase: M666_17125.
(3) Phosphoribosyl-AMP => 5-(5-Phospho-D-ribosylaminoformimino)-1-(5-phosphoribosyl)-imidazole-4-carboxamide. Phosphoribosyl-AMP + H2O <=> 5-(5-Phospho-D-ribosylaminoformimino)-1-(5-phosphoribosyl)-imidazole-4-carboxamide (R04037, EC 3.5.4.19). Catalysed by phosphoribosyl-AMP cyclohydrolase / phosphoribosyl-ATP pyrophosphohydrolase: M666_17125.
(4) 5-(5-Phospho-D-ribosylaminoformimino)-1-(5-phosphoribosyl)-imidazole-4-carboxamide <=> N-(5'-Phospho-D-1'-ribulosylformimino)-5-amino-1-(5''-phospho-D-ribosyl)-4-imidazolecarboxamide (R04640, EC 5.3.1.16). Catalysed by phosphoribosylformimino-5-aminoimidazole carboxamide ribotide isomerase: M666_17135.
(5) N-(5'-Phospho-D-1'-ribulosylformimino)-5-amino-1-(5''-phospho-D-ribosyl)-4-imidazolecarboxamide => D-erythro-1-(Imidazol-4-yl)glycerol 3-phosphate. N-(5'-Phospho-D-1'-ribulosylformimino)-5-amino-1-(5''-phospho-D-ribosyl)-4-imidazolecarboxamide + L-Glutamine <=> D-erythro-1-(Imidazol-4-yl)glycerol 3-phosphate + 1-(5'-Phosphoribosyl)-5-amino-4-imidazolecarboxamide + L-Glutamate (R04558, EC 4.3.2.10). Catalysed by imidazole glycerol-phosphate synthase subunit HisF: M666_17130; imidazole glycerol-phosphate synthase subunit HisH: M666_17140.
(6) D-erythro-1-(Imidazol-4-yl)glycerol 3-phosphate => 3-(Imidazol-4-yl)-2-oxopropyl phosphate. D-erythro-1-(Imidazol-4-yl)glycerol 3-phosphate <=> 3-(Imidazol-4-yl)-2-oxopropyl phosphate + H2O (R03457, EC 4.2.1.19). Catalysed by imidazoleglycerol-phosphate dehydratase / histidinol-phosphatase: M666_17145.
(7) 3-(Imidazol-4-yl)-2-oxopropyl phosphate <=> L-Histidinol phosphate. L-Histidinol phosphate + 2-Oxoglutarate <=> 3-(Imidazol-4-yl)-2-oxopropyl phosphate + L-Glutamate (R03243, EC 2.6.1.9). Catalysed by histidinol-phosphate aminotransferase: M666_07095, M666_17150.
(8) L-Histidinol phosphate => L-Histidinol. L-Histidinol phosphate + H2O <=> L-Histidinol + Orthophosphate (R03013, EC 3.1.3.15). Catalysed by imidazoleglycerol-phosphate dehydratase / histidinol-phosphatase: M666_17145.
(9) L-Histidinol => L-Histidinal. L-Histidinol + NAD+ <=> L-Histidinal + NADH + H+ (R03012, EC 1.1.1.23). Catalysed by histidinol dehydrogenase: M666_17155.
(10) L-Histidinal => L-Histidine. L-Histidinal + H2O + NAD+ <=> L-Histidine + NADH + H+ (R01163, EC 1.1.1.23). Catalysed by histidinol dehydrogenase: M666_17155.

[Histidine degradation, histidine => N-formiminoglutamate => glutamate (module M00045, complete in this genome)]
(1) L-Histidine => Urocanate. L-Histidine <=> Urocanate + Ammonia (R01168, EC 4.3.1.3). Catalysed by histidine ammonia-lyase: M666_07225.
(2) Urocanate => 4-Imidazolone-5-propanoate. 4-Imidazolone-5-propanoate <=> Urocanate + H2O (R02914, EC 4.2.1.49). Catalysed by urocanate hydratase: M666_07215.
(3) 4-Imidazolone-5-propanoate => N-Formimino-L-glutamate. 4-Imidazolone-5-propanoate + H2O <=> N-Formimino-L-glutamate (R02288, EC 3.5.2.7). Catalysed by imidazolonepropionase: M666_07220.
(4) N-Formimino-L-glutamate => N-Formyl-L-glutamate. Reaction R02286. No gene is listed for this step.
(5) N-Formyl-L-glutamate => L-Glutamate. Reaction R00525. No gene is listed for this step.
* Alternative to steps 4-5: N-Formimino-L-glutamate => L-Glutamate. N-Formimino-L-glutamate + H2O <=> L-Glutamate + Formamide (R02285, EC 3.5.3.8). Catalysed by formiminoglutamase: M666_07210.

[Further reactions]
* L-Histidine => Hercynine. L-Histidine + 3 S-Adenosyl-L-methionine + H+ <=> Hercynine + 3 S-Adenosyl-L-homocysteine (R01169, EC 2.1.1.44). Catalysed by L-histidine Nalpha-methyltransferase: M666_16790.
* Imidazole-4-acetaldehyde => Imidazole-4-acetate. Imidazole-4-acetaldehyde + NAD+ + H2O <=> Imidazole-4-acetate + NADH + H+ (R04065, EC 1.2.1.3). Catalysed by aldehyde dehydrogenase (NAD+): M666_14905.
* N-Methylhistamine => Methylimidazole acetaldehyde. N-Methylhistamine + H2O + Oxygen <=> Methylimidazole acetaldehyde + Ammonia + Hydrogen peroxide (R04674, EC 1.4.3.4). Catalysed by monoamine oxidase: M666_04535.

[Modules complete in this genome]
* Histidine biosynthesis, PRPP => histidine (M00026)
* Histidine degradation, histidine => N-formiminoglutamate => glutamate (M00045)
